# alpha-Linolenic acid metabolism - Enterobacter hormaechei subsp. xiangfangensis
KEGG pathway exf00592
Organism: Enterobacter hormaechei subsp. xiangfangensis (Prokaryotes > Bacteria > Enterobacteria > Enterobacter)
Projected from a reference pathway through KEGG orthologs, so not all of it need apply to this organism.
Class: Metabolism > Lipid metabolism

Reactions
- 3-Oxo-OPC8-CoA => OPC6-CoA. OPC6-CoA + Acetyl-CoA <=> CoA + 3-Oxo-OPC8-CoA (R07891, EC 2.3.1.16). Catalysed by acetyl-CoA acyltransferase: fadI (BFV63_15430), fadA (BFV63_21145).
- 3-Oxo-OPC6-CoA => OPC4-CoA. OPC4-CoA + Acetyl-CoA <=> CoA + 3-Oxo-OPC6-CoA (R07895, EC 2.3.1.16). Catalysed by acetyl-CoA acyltransferase: fadI, fadA.
- 3-Oxo-OPC4-CoA => (+)-7-Isojasmonic acid CoA. (+)-7-Isojasmonic acid CoA + Acetyl-CoA <=> CoA + 3-Oxo-OPC4-CoA (R07899, EC 2.3.1.16). Catalysed by acetyl-CoA acyltransferase: fadI, fadA.
- Phosphatidylcholine => (9Z,12Z,15Z)-Octadecatrienoic acid. Phosphatidylcholine + H2O <=> 1-Acyl-sn-glycero-3-phosphocholine + (9Z,12Z,15Z)-Octadecatrienoic acid (R07859, EC 3.1.1.4). Catalysed by phospholipase A1/A2: BFV63_00965.
- Phosphatidylcholine => (9Z,12Z,15Z)-Octadecatrienoic acid. Phosphatidylcholine + H2O <=> 2-Acyl-sn-glycero-3-phosphocholine + (9Z,12Z,15Z)-Octadecatrienoic acid (R07860, EC 3.1.1.32). Catalysed by phospholipase A1/A2: BFV63_00965.

Compounds on the reference map, across all species
Phosphatidylcholine; (9S,13S,15Z)-12-Oxophyto-10,15-dienoate; (9Z,15Z)-(13S)-12,13-Epoxyoctadeca-9,11,15-trienoic acid; (9S,13S,15Z)-12-Oxo-10,11-dihydrophyto-15-enoate; 13(S)-HPOT; (9Z,12Z,15Z)-Octadecatrienoic acid; (-)-Jasmonic acid; 3-Hexenol; Methyl jasmonate; Stearidonic acid; Traumatic acid; Traumatin; 3-Hexenal; 12-Oxo-9(Z)-dodecenoic acid; 13(S)-HOT; (+)-7-Isojasmonic acid; (+)-7-Isomethyljasmonate; Etherolenic acid; Colnelenic acid; 9(S)-HPOT; 9-Oxononanoic acid; 3,6-Nonadienal; 9,10-EOT; 10-OPDA; 9(S)-HOT; OPC8-CoA; trans-2-Enoyl-OPC8-CoA; 3-Oxo-OPC8-CoA; OPC6-CoA; trans-2-Enoyl-OPC6-CoA; 3-Oxo-OPC6-CoA; OPC4-CoA; trans-2-Enoyl-OPC4-CoA; 3-Oxo-OPC4-CoA; (+)-7-Isojasmonic acid CoA; 2(R)-HPOT; 2(R)-HOT; Heptadecatrienal; Norlinolenic acid; Volicitin; 17-Hydroxylinolenic acid; (3Z)-Hex-3-en-1-yl acetate; 9-Hydroxy-12-oxo-10(E),15(Z)-octadecadienoic acid; 9-Hydroxy-12-oxo-15(Z)-octadecenoic acid
